AGORA2 Carnobacterium maltaricum DSM 20722: Respiration
Organism: Carnobacterium maltaricum DSM 20722
11 reactions and 15 genes.
Reactions are grouped by the subsystem they have in other AGORA2 strains.

reaction | equation | compartment | EC | gene rule | PMID
ATP synthase (four protons for one ATP) | ADP [cytoplasm] + 4 proton [extracellular] + hydrogenphosphate [cytoplasm] → ATP [cytoplasm] + Water [cytoplasm] + 3 proton [cytoplasm] | several | 3.6.3.14 | IV75_RS11065 and IV75_RS11070 and IV75_RS11080 and IV75_RS11085 and unknown genes and IV75_RS11075 | -
cytochrome oxidase bd (ubiquinol-8: 2 protons) | 2 proton [cytoplasm] + 0.5 O2 [cytoplasm] + Ubiquinol-8 [cytoplasm] → Water [cytoplasm] + 2 proton [extracellular] + Ubiquinone-8 [cytoplasm] | several | 1.10.3.14 | (IV75_RS11540 and IV75_RS11545) or unknown genes and IV75_RS11555 and unknown gene and IV75_RS11550 and unknown gene) | -
frdo | Reduced ferredoxin + Nicotinamide adenine dinucleotide phosphate → Oxidized ferredoxin + proton + Nicotinamide adenine dinucleotide phosphate - reduced | cytoplasm | 1.18.1.2 | - | -
hydrogenase (ubiquinone-8: 2 protons) | Hydrogen [cytoplasm] + 2 proton [cytoplasm] + Ubiquinone-8 [cytoplasm] → 2 proton [extracellular] + Ubiquinol-8 [cytoplasm] | several | 1.12.99.6 | unknown genes and IV75_RS11540 and unknown genes | -
NADH dehydrogenase (ubiquinone-8 ) | proton + Nicotinamide adenine dinucleotide - reduced + Ubiquinone-8 → Nicotinamide adenine dinucleotide + Ubiquinol-8 | cytoplasm | 1.6.5.3 | IV75_RS02130 or IV75_RS11600 or IV75_RS10800 or IV75_RS12720 or IV75_RS12765 | -
NADH dehydrogenase (ubiquinone-8 & 3.5 protons) | 4.5 proton [cytoplasm] + Nicotinamide adenine dinucleotide - reduced [cytoplasm] + Ubiquinone-8 [cytoplasm] → 3.5 proton [extracellular] + Nicotinamide adenine dinucleotide [cytoplasm] + Ubiquinol-8 [cytoplasm] | several | 1.6.5.3 | IV75_RS07685 | -
NADH dehydrogenase (demethylmenaquinone-8 & 2.8 protons) | 2-Demethylmenaquinone 8 [cytoplasm] + 3.8 proton [cytoplasm] + Nicotinamide adenine dinucleotide - reduced [cytoplasm] → 2-Demethylmenaquinol 8 [cytoplasm] + 2.8 proton [extracellular] + Nicotinamide adenine dinucleotide [cytoplasm] | several | 1.6.5.3 | IV75_RS07685 | -
NADH dehydrogenase (demethylmenaquinone-8 & 0 protons) | 2-Demethylmenaquinone 8 + proton + Nicotinamide adenine dinucleotide - reduced → 2-Demethylmenaquinol 8 + Nicotinamide adenine dinucleotide | cytoplasm | 1.6.5.3 | IV75_RS02130 or IV75_RS11600 or IV75_RS12720 or IV75_RS10800 or IV75_RS12765 | -
cytochrome oxidase bd (menaquinol-8: 2 protons) | 2 proton [cytoplasm] + Menaquinol 8 [cytoplasm] + 0.5 O2 [cytoplasm] → Water [cytoplasm] + 2 proton [extracellular] + Menaquinone 8 [cytoplasm] | several | 1.10.3.12 | IV75_RS11540 or IV75_RS11545 | -
NADH dehydrogenase (menaquinone-8 & 0 protons) | proton + Menaquinone 8 + Nicotinamide adenine dinucleotide - reduced → Menaquinol 8 + Nicotinamide adenine dinucleotide | cytoplasm | 1.6.5.3 | IV75_RS02130 or IV75_RS11600 or IV75_RS10800 or IV75_RS12720 or IV75_RS12765 | -
NADH dehydrogenase (menaquinone-8 & 2 protons) | 3 proton [cytoplasm] + Menaquinone 8 [cytoplasm] + Nicotinamide adenine dinucleotide - reduced [cytoplasm] → 2 proton [extracellular] + Menaquinol 8 [cytoplasm] + Nicotinamide adenine dinucleotide [cytoplasm] | several | 1.6.5.3 | IV75_RS07685 | -